filtered-Reactions.tbl (DriesClose/Validation-PaRMMoSaHN): UMP biosynthesis I
Organism: an organism or community that the file does not name
8 reactions and 6 genes.

- H2O + 2 ATP + L-Glutamine + H2CO3 => Phosphate + 2 H+ + 2 ADP + L-Glutamate + Carbamoylphosphate in the cytosol. hydrogen-carbonate:L-glutamine amido-ligase (ADP-forming, carbamate-phosphorylating) (EC 6.3.5.5, 2.7.2.9), encoded by EABAIN_07310 and EABAIN_08630.
- Carbamoylphosphate + L-Aspartate <=> Phosphate + H+ + N-Carbamoyl-L-aspartate in the cytosol. Carbamoyl-phosphate:L-aspartate carbamoyltransferase (EC 2.1.3.2), no gene assigned.
- H2O + S-Dihydroorotate <=> H+ + N-Carbamoyl-L-aspartate in the cytosol. (S)-Dihydroorotate amidohydrolase (EC 3.5.2.3), encoded by EABAIN_05725.
- 2 ATP + H2CO3 + NH3 => Phosphate + 2 H+ + 2 ADP + Carbamoylphosphate in the cytosol. rxn07456 (EC 6.3.5.5, 2.7.2.9), encoded by EABAIN_07310 and EABAIN_08630.
- S-Dihydroorotate + Ubiquinone-8 => Orotate + Ubiquinol-8 in the cytosol. (S)-dihydroorotate:quinone oxidoreductase (EC 1.3.98.1, 1.3.3.1), encoded by EABAIN_07990.
- PRPP + Orotate => PPi + H+ + Orotidylic acid in the cytosol. Orotidine-5'-phosphate:diphosphate phospho-alpha-D-ribosyl-transferase (EC 2.4.2.10), encoded by EABAIN_05720.
- H+ + Orotidylic acid => CO2 + UMP in the cytosol. orotidine-5'-phosphate carboxy-lyase (UMP-forming) (EC 4.1.1.23), encoded by EABAIN_07230.
- PRPP + 5-FU => PPi + 5-Fluorouridine monophosphate in the cytosol. 5-fluorouridine monophosphate:diphosphate phospho-alpha-D-ribosyl-transferase (EC 2.4.2.10), encoded by EABAIN_05720.